Propanoate metabolism in Streptococcus mitis SK616
Subsystem of AGORA2 Streptococcus mitis SK616, a genome-scale metabolic model of Streptococcus mitis SK616, version 2.01. It holds 8 reactions and 12 genes.

1. 2-Hydroxybutyrate:NAD+ Oxidoreductase (2HBO), EC 1.1.1.27
   2-Hydroxybutyrate + NAD+ ⇌ 2-Oxobutanoate + H+ + NADH  (cytosol)
   Genes: WP_000176427.1 or HMPREF1045_RS07260

2. 2-Oxobutanoate formate lyase (OBTFL), EC 2.3.1.54
   2-Oxobutanoate + CoA → Formate + Propanoyl-CoA  (cytosol)
   Genes: HMPREF1045_RS10675

3. Phosphate acetyltransferase (PTA2), EC 2.3.1.8
   phosphate + Propanoyl-CoA → CoA + Propanoyl phosphate  (cytosol)
   Genes: HMPREF1045_RS09080 or WP_000451569.1

4. Propionate kinase (PPAKr), EC 2.7.2.1
   ADP + Propanoyl phosphate ⇌ ATP + Propionate  (cytosol)
   Genes: WP_000167780.1 or HMPREF1045_RS08545

5. S 2 Methyl 3 oxopropanoyl CoA pyruvate carboxyltransferase (PYRCT)
   (S)-methylmalonyl-CoA(5-) + Pyruvate ⇌ Oxaloacetate + Propanoyl-CoA  (cytosol)
   Genes: HMPREF1045_RS08865 or WP_001293833.1

6. Malonyl CoA pyruvate carboxytransferase (MALCOAPYRCT)
   Malonyl-CoA + Pyruvate ⇌ Acetyl-CoA + Oxaloacetate  (cytosol)
   Genes: WP_001293833.1 or HMPREF1045_RS08865

7. ATP:branched-chain-fatty-acid 1-phosphotransferase (BFAPT)
   ATP + H+ + Isobutyrate, 2-Methylpropanoate ⇌ 2-Methylpropanoyl phosphate + ADP  (cytosol)
   Genes: WP_000869627.1

8. 3-Oxopropanoate:NADP+ oxidoreductase (decarboxylating, CoA-acetylating) (MMSAD5)
   CoA + 3-oxopropanoate + NADP+ ⇌ H+ + Malonyl-CoA + NADPH  (cytosol)
   Genes: WP_000542498.1 or HMPREF1045_RS10535

Genes: WP_000176427.1, HMPREF1045_RS07260, WP_000869627.1, WP_001293833.1, HMPREF1045_RS08865, WP_000542498.1, HMPREF1045_RS10535, HMPREF1045_RS10675, WP_000167780.1, HMPREF1045_RS08545, HMPREF1045_RS09080, WP_000451569.1